One subsystem of Path2Models BMID000000142273, a genome-scale metabolic model of Escherichia coli (strain ATCC 9637 / CCM 2024 / DSM 1116 / NCIMB 8666 / NRRL B-766 / W): 27 reactions and 43 genes.
The model assigns no subsystems; reactions are grouped by the KEGG pathway of their KEGG reaction, so a group may be only a fragment of its pathway. Arrows are two-way because the pipeline did not curate directions.

reaction | equation | compartment | EC | gene rule | PMID
D-Ribulose-5-phosphate 3-epimerase | D-xylulose 5-phosphate(2-) ⇌ D-ribulose 5-phosphate(2-) | intracellular | 5.1.3.1 | ECW_m3641 or MetaCyc_GJE5_3631_MONOMER | -
ATP:D-ribulose 5-phosphotransferase | H(+) + D-ribulose 5-phosphate(2-) + ADP ⇌ ATP + D-Ribulose | intracellular | 2.7.1.16, 2.7.1.47 | ECW_m0061 | -
3-dehydro-L-gulonate-6-phosphate carboxy-lyase | H(+) + 3-dehydro-L-gulonate 6-phosphate ⇌ L-xylulose 5-phosphate(2-) + CO(2) | intracellular | 4.1.1.85 | ECW_m3855 or ECW_m4558 or MetaCyc_GJE5_3845_MONOMER or MetaCyc_GJE5_4544_MONOMER | -
L-ribulose-5-phosphate 3-epimerase | L-xylulose 5-phosphate(2-) ⇌ L-ribulose 5-phosphate(2-) | intracellular | 5.-.-.-, 5.1.3.1, 5.1.3.22 | ECW_m3856 or ECW_m4559 or MetaCyc_GJE5_3846_MONOMER or MetaCyc_GJE5_4545_MONOMER | -
ATP:L-ribulose 5-phosphotransferase | H(+) + ADP + L-ribulose 5-phosphate(2-) ⇌ L-Ribulose + ATP | intracellular | 2.7.1.16 | ECW_m0061 | -
L-Arabinose aldose-ketose-isomerase | L-arabinopyranose ⇌ L-Ribulose | intracellular | 5.3.1.4 | ECW_m0060 | -
L-ribulose-5-phosphate 4-epimerase | D-xylulose 5-phosphate(2-) ⇌ L-ribulose 5-phosphate(2-) | intracellular | 5.1.3.4 | ECW_m0059 or ECW_m3857 or ECW_m4560 or MetaCyc_GJE5_59_MONOMER or MetaCyc_GJE5_3847_MONOMER or MetaCyc_GJE5_4546_MONOMER | -
ATP:L-xylulose 5-phosphotransferase | H(+) + L-xylulose 5-phosphate(2-) + ADP ⇌ ATP + L-Xylulose | intracellular | 2.7.1.53 | ECW_m3854 | -
ATP:L-xylulose 1-phosphotransferase | ATP + L-Xylulose ⇌ ADP + L-Xylulose 1-phosphate | intracellular | 2.7.1.5 | ECW_m4213 | -
L-xylulose 1-phosphate glycolaldehyde-lyase (glycerone-phosphate-forming) | H(+) + glycolaldehyde + glycerone phosphate ⇌ L-Xylulose 1-phosphate | intracellular | 4.1.2.19 | ECW_m4211 | -
ATP:3-dehydro-L-gulonate 6-phosphotransferase | H(+) + 3-dehydro-L-gulonate 6-phosphate + ADP ⇌ ATP + 3-dehydro-L-gulonate | intracellular | 2.7.1.53 | ECW_m3854 | -
3-Dehydro-L-gulonate:NAD+ 2-oxidoreductase | H(+) + NADH(2-) + 2,3-diketogulonate ⇌ 3-dehydro-L-gulonate + NAD(+) | intracellular | 1.1.1.130 | ECW_m3849 | -
3-Dehydro-L-gulonate:NADP+ 2-oxidoreductase | H(+) + NADPH + 2,3-diketogulonate ⇌ NADP(+) + 3-dehydro-L-gulonate | intracellular | 1.1.1.130 | ECW_m3849 | -
UDP-glucose:NAD+ 6-oxidoreductase | H2O + UDP-D-glucose(2-) + 2 NAD(+) ⇌ 3 H(+) + 2 NADH(2-) + UDP-alpha-D-glucuronate(3-) | intracellular | 1.1.1.22 | ECW_m2188 or MetaCyc_GJE5_2185_MONOMER | -
D-Mannonate:NAD+ 5-oxidoreductase | H(+) + NADH(2-) + D-fructuronate ⇌ D-mannonate + NAD(+) | intracellular | 1.1.1.57 | ECW_m4680 | -
D-mannonate hydro-lyase | H2O + 2-dehydro-3-deoxy-D-gluconate ⇌ D-mannonate | intracellular | 4.2.1.8 | ECW_m4679 or MetaCyc_GJE5_3350_MONOMER or MetaCyc_GJE5_4664_MONOMER | -
D-Altronate:NAD+ 3-oxidoreductase | H(+) + NADH(2-) + D-Tagaturonate ⇌ D-altronate + NAD(+) | intracellular | 1.1.1.57, 1.1.1.58 | ECW_m1650 | -
D-altronate hydro-lyase (2-dehydro-3-deoxy-D-gluconate-forming) | H2O + 2-dehydro-3-deoxy-D-gluconate ⇌ D-altronate | intracellular | 4.2.1.7 | ECW_m3358 or MetaCyc_GJE5_3350_MONOMER | -
2-Dehydro-3-deoxy-D-gluconate:NAD+ 5-oxidoreductase | H(+) + NADH(2-) + 3-deoxy-D-glycero-hexo-2,5-diulosonate ⇌ 2-dehydro-3-deoxy-D-gluconate + NAD(+) | intracellular | 1.1.1.125, 1.1.1.127 | ECW_m3087 or MetaCyc_GJE5_3081_MONOMER | -
beta-D-glucuronoside glucuronosohydrolase | acceptor beta-D-glucuronoside + H2O ⇌ D-glucopyranuronate + a primary alcohol | intracellular | 3.2.1.31 | ECW_m1783 | -
D-glucuronate aldose-ketose-isomerase | D-glucopyranuronate ⇌ D-fructuronate | intracellular | 5.3.1.12 | ECW_m3359 | -
ATP:D-xylulose 5-phosphotransferase | H(+) + D-xylulose 5-phosphate(2-) + ADP ⇌ ATP + D-Xylulose | intracellular | 2.7.1.17 | ECW_m3838 | -
D-xylose aldose-ketose-isomerase | D-xylose ⇌ D-Xylulose | intracellular | 5.3.1.5 | ECW_m3839 | -
UTP:alpha-D-glucose-1-phosphate uridylyltransferase | H(+) + diphosphate(3-) + UDP-D-glucose(2-) ⇌ H(+) + UTP (3-) + alpha-D-glucose 1-phosphate(2-) | intracellular | 2.7.7.9 | ECW_m1328 or ECW_m2199 or MetaCyc_GJE5_1325_MONOMER or MetaCyc_GJE5_2196_MONOMER | -
D-Galacturonate aldose-ketose-isomerase | D-Tagaturonate ⇌ alpha-D-galacturonate | intracellular | 5.3.1.12 | ECW_m3359 | -
Pectin pectylhydrolase | H2O + a pectin ⇌ methanol + Pectate | intracellular | 3.1.1.11 | ECW_m0827 | -
5-Dehydro-4-deoxy-D-glucuronate ketol-isomerase | 5-dehydro-4-deoxy-D-glucuronate ⇌ 3-deoxy-D-glycero-hexo-2,5-diulosonate | intracellular | 5.3.1.17 | ECW_m3088 or MetaCyc_GJE5_3082_MONOMER | -

Subsystem: Pentose and glucuronate interconversions